RBA model of The Consensus Genome-Scale Metabolic Model of Yeast (SchubertP/DeleteriousGenes): Phenylalanine, tyrosine and tryptophan biosynthesis
Organism: Saccharomyces cerevisiae S288C
23 reactions and 14 genes.

reaction | equation | compartment | EC | gene rule | PMID
3-deoxy-D-arabino-heptulosonate 7-phosphate synthetase (iso1) | D-erythrose 4-phosphate + H2O + phosphoenolpyruvate → 7-phospho-2-dehydro-3-deoxy-D-arabino-heptonic acid + phosphate + fwd efficiency DDPA_iso1_enzyme | cytoplasm | 2.5.1.54 | ARO4 [YBR249C] | 2880280
3-dehydroquinate synthase | 7-phospho-2-dehydro-3-deoxy-D-arabino-heptonic acid → 3-dehydroquinate + phosphate + fwd efficiency DHQS_enzyme | cytoplasm | 1.1.1.25, 2.5.1.19, 2.7.1.71, 4.2.1.10, 4.2.3.4 | ARO1 [YDR127W] | 6355828
3-dehydroquinate dehydratase | 3-dehydroquinate → 3-dehydroshikimate + H2O + fwd efficiency DHQTi_enzyme | cytoplasm | 1.1.1.25, 2.5.1.19, 2.7.1.71, 4.2.1.10, 4.2.3.4 | ARO1 [YDR127W] | -
shikimate dehydrogenase | 3-dehydroshikimate + H+ + NADPH → NADP(+) + shikimate + fwd efficiency SHK3Dr_enzyme | cytoplasm | 1.1.1.25, 2.5.1.19, 2.7.1.71, 4.2.1.10, 4.2.3.4 | ARO1 [YDR127W] | 6355828
shikimate kinase | ATP + shikimate → 3-phosphoshikimic acid + ADP + H+ + fwd efficiency SHKK_enzyme | cytoplasm | 1.1.1.25, 2.5.1.19, 2.7.1.71, 4.2.1.10, 4.2.3.4 | ARO1 [YDR127W] | 6355828
3-phosphoshikimate 1-carboxyvinyltransferase | 3-phosphoshikimic acid + phosphoenolpyruvate → 5-O-(1-carboxyvinyl)-3-phosphoshikimic acid + phosphate + fwd efficiency PSCVT_enzyme | cytoplasm | 1.1.1.25, 2.5.1.19, 2.7.1.71, 4.2.1.10, 4.2.3.4 | ARO1 [YDR127W] | 6355828
chorismate synthase | 5-O-(1-carboxyvinyl)-3-phosphoshikimic acid → chorismate + phosphate + fwd efficiency CHORS_enzyme | cytoplasm | 4.2.3.5 | ARO2 [YGL148W] | 8971708
anthranilate synthase | chorismate + L-glutamine → anthranilate + H+ + L-glutamate + pyruvate + fwd efficiency ANS_enzyme | cytoplasm | 4.1.3.27 | TRP2 [YER090W] and TRP3 [YKL211C] | 8001582
anthranilate phosphoribosyltransferase | anthranilate + PRPP → diphosphate + N-(5-phospho-beta-D-ribosyl)anthranilate + fwd efficiency ANPRT_enzyme | cytoplasm | 2.4.2.18 | TRP4 [YDR354W] | -
phosphoribosylanthranilate isomerase | N-(5-phospho-beta-D-ribosyl)anthranilate → 1-(2-carboxyphenylamino)-1-deoxy-D-ribulose 5-phosphate + fwd efficiency PRAIi_enzyme | cytoplasm | 5.3.1.24 | TRP1 [YDR007W] | 348687
indole-3-glycerol-phosphate synthase | 1-(2-carboxyphenylamino)-1-deoxy-D-ribulose 5-phosphate + H+ → 1-C-(indol-3-yl)glycerol 3-phosphate + CO2 + H2O + fwd efficiency IGPS_enzyme | cytoplasm | 4.1.1.48, 4.1.3.27 | TRP3 [YKL211C] | 6323449
tryptophan synthase (indoleglycerol phosphate) | 1-C-(indol-3-yl)glycerol 3-phosphate + L-serine → glyceraldehyde 3-phosphate + H2O + L-tryptophan + fwd efficiency TRPS1_enzyme | cytoplasm | 4.2.1.20 | TRP5 [YGL026C] | 6342605
tryptophan transaminase | 2-oxoglutarate + L-tryptophan → indole-3-pyruvate + L-glutamate + fwd efficiency TRPTA_enzyme | cytoplasm | 2.6.1.39, 2.6.1.57 | ARO8 [YGL202W] | 9491082, 9491083
phenylalanine transaminase | 2-oxoglutarate + L-phenylalanine + rev efficiency PHETA1_enzyme ⇌ keto-phenylpyruvate + L-glutamate + fwd efficiency PHETA1_enzyme | cytoplasm | 2.6.1.39, 2.6.1.57 | ARO8 [YGL202W] | 9491082, 9491083
tryptophan transaminase | keto-phenylpyruvate + L-tryptophan → indole-3-pyruvate + L-phenylalanine + fwd efficiency araphe3_enzyme | cytoplasm | 2.6.1.57, 2.6.1.7 | ARO9 [YHR137W] | 9491082, 9491083
phenylalanine transaminase | L-phenylalanine + pyruvate + rev efficiency r_2117_enzyme ⇌ keto-phenylpyruvate + L-alanine + fwd efficiency r_2117_enzyme | cytoplasm | 2.6.1.58, 2.6.1.7 | ARO9 [YHR137W] | 9491082, 9491083
tyrosine transaminase | 3-(4-hydroxyphenyl)pyruvate + L-alanine + rev efficiency r_2119_enzyme ⇌ L-tyrosine + pyruvate + fwd efficiency r_2119_enzyme | cytoplasm | 2.6.1.57, 2.6.1.7 | ARO9 [YHR137W] | 9491082, 9491083
chorismate mutase | chorismate → prephenate + fwd efficiency CHORM_enzyme | cytoplasm | 5.4.99.5 | ARO7 [YPR060C] | 3027508
prephenate dehydrogenase (NADP) | NAD + prephenate → 3-(4-hydroxyphenyl)pyruvate + CO2 + NADH + fwd efficiency PPND2_enzyme | cytoplasm | 1.3.1.13 | TYR1 [YBR166C] | 2697638
prephenate dehydratase | H+ + prephenate → CO2 + H2O + keto-phenylpyruvate + fwd efficiency PPNDH_enzyme | cytoplasm | 4.2.1.51 | PHA2 [YNL316C] | 7502583
3-deoxy-D-arabino-heptulosonate 7-phosphate synthetase (iso2) | D-erythrose 4-phosphate + H2O + phosphoenolpyruvate → 7-phospho-2-dehydro-3-deoxy-D-arabino-heptonic acid + phosphate + fwd efficiency DDPA_iso2_enzyme | cytoplasm | 2.5.1.54 | ARO3 [YDR035W] | 2880280
2-deoxy-D-arabino-heptulosonate 7-phosphate synthetase (iso1) | D-erythrose 4-phosphate [mitochondrion] + H2O [mitochondrion] + phosphoenolpyruvate [mitochondrion] → 7-phospho-2-dehydro-3-deoxy-D-arabino-heptonic acid [mitochondrion] + phosphate [mitochondrion] + fwd efficiency DDPAm_iso1_enzyme [cytoplasm] | several | 2.5.1.54 | ARO4 [YBR249C] | -
2-deoxy-D-arabino-heptulosonate 7-phosphate synthetase (iso2) | D-erythrose 4-phosphate [mitochondrion] + H2O [mitochondrion] + phosphoenolpyruvate [mitochondrion] → 7-phospho-2-dehydro-3-deoxy-D-arabino-heptonic acid [mitochondrion] + phosphate [mitochondrion] + fwd efficiency DDPAm_iso2_enzyme [cytoplasm] | several | 2.5.1.54 | ARO3 [YDR035W] | -

Genes: TRP4, TRP2, TRP3, ARO7, ARO2, ARO1, ARO8, TYR1, PHA2, TRP1, TRP5, ARO9, ARO4, ARO3